Cardiolipin Biosynthesis CL(14:1(9Z)/16:0/18:1(11Z)/20:4(8Z,11Z,14Z,17Z)) (SMP0097261, PW098284)

Organism: Drosophila melanogaster
Category: Metabolite Pathway / Metabolic

Summary:
Cardiolipin (CL) is an important component of the inner mitochondrial membrane where it constitutes about 20% of the total lipid composition. It is essential for the optimal function of numerous enzymes that are involved in mitochondrial energy metabolism (Wikipedia). Cardiolipin biosynthesis occurs mainly in the mitochondria, but there also exists an alternative synthesis route for CDP-diacylglycerol that takes place in the endoplasmic reticulum. This second route may supplement this pathway. All membrane-localized enzymes are coloured dark green in the image. First, dihydroxyacetone phosphate (or glycerone phosphate) from glycolysis is used by the cytosolic enzyme glycerol-3-phosphate dehydrogenase [NAD(+)] to synthesize sn-glycerol 3-phosphate. Second, the mitochondrial outer membrane enzyme glycerol-3-phosphate acyltransferase esterifies an acyl-group to the sn-1 position of sn-glycerol 3-phosphate to form 1-acyl-sn-glycerol 3-phosphate (lysophosphatidic acid or LPA). Third, the enzyme 1-acyl-sn-glycerol-3-phosphate acyltransferase converts LPA into phosphatidic acid (PA or 1,2-diacyl-sn-glycerol 3-phosphate) by esterifying an acyl-group to the sn-2 position of the glycerol backbone. PA is then transferred to the inner mitochondrial membrane to continue cardiolipin synthesis. Fourth, magnesium-dependent phosphatidate cytidylyltransferase catalyzes the conversion of PA into CDP-diacylglycerol. Fifth, CDP-diacylglycerol--glycerol-3-phosphate 3-phosphatidyltransferase synthesizes phosphatidylglycerophosphate (PGP). Sixth, phosphatidylglycerophosphatase and protein-tyrosine phosphatase dephosphorylates PGP to form phosphatidylglycerol (PG). Last, cardiolipin synthase catalyzes the synthesis of cardiolipin by transferring a phosphatidyl group from a second CDP-diacylglycerol to PG. It requires a divalent metal cation cofactor.

Reactions and transport:
1. NADH + Dihydroxyacetone phosphate + Hydrogen Ion => NAD + Glycerol 3-phosphate; catalysed by Glycerol-3-phosphate dehydrogenase [NAD(+)], cytoplasmic (Gpdh)
2. Myristoleoyl-CoA + Glycerol 3-phosphate => Coenzyme A + LPA(14:1(9Z)/0:0); catalysed by BcDNA.GH07066 (mino)
3. Palmityl-CoA + LPA(14:1(9Z)/0:0) => Coenzyme A + PA(14:1(9Z)/16:0); catalysed by 1-acyl-sn-glycerol-3-phosphate acyltransferase (Agpat1)
4. Transport: PA(14:1(9Z)/16:0) [Mitochondrial Outer Membrane] => PA(14:1(9Z)/16:0) [Mitochondrial Inner Membrane]
5. Cytidine triphosphate + PA(14:1(9Z)/16:0) => Pyrophosphate + CDP-DG(14:1(9Z)/16:0); catalysed by Phosphatidate cytidylyltransferase (CdsA-RA); EC 2.7.7.41
6. CDP-DG(14:1(9Z)/16:0) + Glycerol 3-phosphate => Cytidine monophosphate + PGP(14:1(9Z)/16:0); catalysed by CDP-diacylglycerol--glycerol-3-phosphate 3-phosphatidyltransferase (PL D); EC 2.7.8.5
7. Water + PGP(14:1(9Z)/16:0) => PG(14:1(9Z)/16:0) + Phosphate; catalysed by Phosphatidylglycerophosphatase and protein-tyrosine phosphatase 1 (PTPMT1)
8. CDP-DG(18:1(11Z)/20:4(8Z,11Z,14Z,17Z)) + PG(14:1(9Z)/16:0) => Cytidine monophosphate + CL(14:1(9Z)/16:0/18:1(11Z)/20:4(8Z,11Z,14Z,17Z)); catalysed by Probable cardiolipin synthase (CMP-forming) (CLS)

Linked pathways:
Glycolysis via Dihydroxyacetone phosphate

Proteins:
Phosphatidate cytidylyltransferase (CdsA-RA, B6IDT4); BcDNA.GH07066 (mino, Q9Y137); 1-acyl-sn-glycerol-3-phosphate acyltransferase (Agpat1, Q9VYJ4); Glycerol-3-phosphate dehydrogenase [NAD(+)], cytoplasmic (Gpdh, Q9VML0); CDP-diacylglycerol--glycerol-3-phosphate 3-phosphatidyltransferase (PL D, Q9VE36); Phosphatidylglycerophosphatase and protein-tyrosine phosphatase 1 (PTPMT1, Q9VCI6); Probable cardiolipin synthase (CMP-forming) (CLS, Q9VBN4)

Metabolites:
CDP-DG(14:1(9Z)/16:0); CDP-DG(18:1(11Z)/20:4(8Z,11Z,14Z,17Z)); CL(14:1(9Z)/16:0/18:1(11Z)/20:4(8Z,11Z,14Z,17Z)); Coenzyme A; Cytidine monophosphate; Cytidine triphosphate; Dihydroxyacetone phosphate; Glycerol 3-phosphate; Hydrogen Ion; LPA(14:1(9Z)/0:0); Myristoleoyl-CoA; NAD; NADH; PA(14:1(9Z)/16:0); PG(14:1(9Z)/16:0); PGP(14:1(9Z)/16:0); Palmityl-CoA; Phosphate; Pyrophosphate; Water

References:
PMID 21676256, PMID 22409430, PMID 21985965, PMID 10731132, PMID 12537568, PMID 12537572